Transport [erm, gm] in Saccharomyces cerevisiae S288C
Subsystem of Model Exported from COBRA Toolbox (hongzhonglu/yeast_GEM_multi_omics_analysis), a genome-scale metabolic model of Saccharomyces cerevisiae S288C. It holds 40 reactions and 3 genes.

- diglyceride (1-16:0, 2-16:1) (s_2967) <-> diglyceride (1-16:0, 2-16:1) (s_2996) in the cytoplasm. diglyceride (1-16:0, 2-16:1) transport, ER membrane-Golgi membrane, no gene assigned.
- diglyceride (1-16:1, 2-16:1) (s_2969) <-> diglyceride (1-16:1, 2-16:1) (s_3000) in the cytoplasm. diglyceride (1-16:1, 2-16:1) transport, ER membrane-Golgi membrane, no gene assigned.
- diglyceride (1-18:0, 2-16:1) (s_2971) <-> diglyceride (1-18:0, 2-16:1) (s_3004) in the cytoplasm. diglyceride (1-18:0, 2-16:1) transport, ER membrane-Golgi membrane, no gene assigned.
- diglyceride (1-18:1, 2-16:1) (s_2973) <-> diglyceride (1-18:1, 2-16:1) (s_3008) in the cytoplasm. diglyceride (1-18:1, 2-16:1) transport, ER membrane-Golgi membrane, no gene assigned.
- diglyceride (1-16:0, 2-18:1) (s_2968) <-> diglyceride (1-16:0, 2-18:1) (s_2998) in the cytoplasm. diglyceride (1-16:0, 2-18:1) transport, ER membrane-Golgi membrane, no gene assigned.
- diglyceride (1-16:1, 2-18:1) (s_2970) <-> diglyceride (1-16:1, 2-18:1) (s_3002) in the cytoplasm. diglyceride (1-16:1, 2-18:1) transport, ER membrane-Golgi membrane, no gene assigned.
- diglyceride (1-18:0, 2-18:1) (s_2972) <-> diglyceride (1-18:0, 2-18:1) (s_3006) in the cytoplasm. diglyceride (1-18:0, 2-18:1) transport, ER membrane-Golgi membrane, no gene assigned.
- diglyceride (1-18:1, 2-18:1) (s_2974) <-> diglyceride (1-18:1, 2-18:1) (s_3010) in the cytoplasm. diglyceride (1-18:1, 2-18:1) transport, ER membrane-Golgi membrane, no gene assigned.
- phosphatidate (1-16:0, 2-16:1) (s_2954) <-> phosphatidate (1-16:0, 2-16:1) (s_2993) in the cytoplasm. phosphatidate (1-16:0, 2-16:1) transport, ER membrane-Golgi membrane, no gene assigned.
- phosphatidate (1-16:1, 2-16:1) (s_2956) <-> phosphatidate (1-16:1, 2-16:1) (s_2999) in the cytoplasm. phosphatidate (1-16:1, 2-16:1) transport, ER membrane-Golgi membrane, no gene assigned.
- phosphatidate (1-18:0, 2-16:1) (s_2958) <-> phosphatidate (1-18:0, 2-16:1) (s_3003) in the cytoplasm. phosphatidate (1-18:0, 2-16:1) transport, ER membrane-Golgi membrane, no gene assigned.
- phosphatidate (1-18:1, 2-16:1) (s_2960) <-> phosphatidate (1-18:1, 2-16:1) (s_3007) in the cytoplasm. phosphatidate (1-18:1, 2-16:1) transport, ER membrane-Golgi membrane, no gene assigned.
- phosphatidate (1-16:0, 2-18:1) (s_2955) <-> phosphatidate (1-16:0, 2-18:1) (s_2997) in the cytoplasm. phosphatidate (1-16:0, 2-18:1) transport, ER membrane-Golgi membrane, no gene assigned.
- phosphatidate (1-16:1, 2-18:1) (s_2957) <-> phosphatidate (1-16:1, 2-18:1) (s_3001) in the cytoplasm. phosphatidate (1-16:1, 2-18:1) transport, ER membrane-Golgi membrane, no gene assigned.
- phosphatidate (1-18:0, 2-18:1) (s_2959) <-> phosphatidate (1-18:0, 2-18:1) (s_3005) in the cytoplasm. phosphatidate (1-18:0, 2-18:1) transport, ER membrane-Golgi membrane, no gene assigned.
- phosphatidate (1-18:1, 2-18:1) (s_2961) <-> phosphatidate (1-18:1, 2-18:1) (s_3009) in the cytoplasm. phosphatidate (1-18:1, 2-18:1) transport, ER membrane-Golgi membrane, no gene assigned.
- 1-phosphatidyl-1D-myo-inositol (1-16:0, 2-16:1) (s_3118) <-> 1-phosphatidyl-1D-myo-inositol (1-16:0, 2-16:1) (s_3358) in the cytoplasm. 1-phosphatidyl-1D-myo-inositol (1-16:0, 2-16:1) transport, ER membrane-Golgi membrane, no gene assigned.
- 1-phosphatidyl-1D-myo-inositol (1-16:1, 2-16:1) (s_3119) <-> 1-phosphatidyl-1D-myo-inositol (1-16:1, 2-16:1) (s_3362) in the cytoplasm. 1-phosphatidyl-1D-myo-inositol (1-16:1, 2-16:1) transport, ER membrane-Golgi membrane, no gene assigned.
- 1-phosphatidyl-1D-myo-inositol (1-18:0, 2-16:1) (s_3120) <-> 1-phosphatidyl-1D-myo-inositol (1-18:0, 2-16:1) (s_3364) in the cytoplasm. 1-phosphatidyl-1D-myo-inositol (1-18:0, 2-16:1) transport, ER membrane-Golgi membrane, no gene assigned.
- 1-phosphatidyl-1D-myo-inositol (1-18:1, 2-16:1) (s_3121) <-> 1-phosphatidyl-1D-myo-inositol (1-18:1, 2-16:1) (s_3366) in the cytoplasm. 1-phosphatidyl-1D-myo-inositol (1-18:1, 2-16:1) transport, ER membrane-Golgi membrane, no gene assigned.
- 1-phosphatidyl-1D-myo-inositol (1-16:0, 2-18:1) (s_3122) <-> 1-phosphatidyl-1D-myo-inositol (1-16:0, 2-18:1) (s_3368) in the cytoplasm. 1-phosphatidyl-1D-myo-inositol (1-16:0, 2-18:1) transport, ER membrane-Golgi membrane, no gene assigned.
- 1-phosphatidyl-1D-myo-inositol (1-16:1, 2-18:1) (s_3123) <-> 1-phosphatidyl-1D-myo-inositol (1-16:1, 2-18:1) (s_3370) in the cytoplasm. 1-phosphatidyl-1D-myo-inositol (1-16:1, 2-18:1) transport, ER membrane-Golgi membrane, no gene assigned.
- 1-phosphatidyl-1D-myo-inositol (1-18:0, 2-18:1) (s_3124) <-> 1-phosphatidyl-1D-myo-inositol (1-18:0, 2-18:1) (s_3372) in the cytoplasm. 1-phosphatidyl-1D-myo-inositol (1-18:0, 2-18:1) transport, ER membrane-Golgi membrane, no gene assigned.
- 1-phosphatidyl-1D-myo-inositol (1-18:1, 2-18:1) (s_3125) <-> 1-phosphatidyl-1D-myo-inositol (1-18:1, 2-18:1) (s_3374) in the cytoplasm. 1-phosphatidyl-1D-myo-inositol (1-18:1, 2-18:1) transport, ER membrane-Golgi membrane, no gene assigned.
- phosphatidyl-L-serine (1-16:0, 2-16:1) (s_3109) <-> phosphatidyl-L-serine (1-16:0, 2-16:1) (s_3145) in the cytoplasm. phosphatidyl-L-serine (1-16:0, 2-16:1) transport, ER membrane-Golgi membrane, encoded by NEO1 [YIL048W] or DNF3 [YMR162C].
- phosphatidyl-L-serine (1-16:1, 2-16:1) (s_3110) <-> phosphatidyl-L-serine (1-16:1, 2-16:1) (s_3149) in the cytoplasm. phosphatidyl-L-serine (1-16:1, 2-16:1) transport, ER membrane-Golgi membrane, encoded by NEO1 [YIL048W] or DNF3 [YMR162C].
- phosphatidyl-L-serine (1-18:0, 2-16:1) (s_3111) <-> phosphatidyl-L-serine (1-18:0, 2-16:1) (s_3151) in the cytoplasm. phosphatidyl-L-serine (1-18:0, 2-16:1) transport, ER membrane-Golgi membrane, encoded by NEO1 [YIL048W] or DNF3 [YMR162C].
- phosphatidyl-L-serine (1-18:1, 2-16:1) (s_3112) <-> phosphatidyl-L-serine (1-18:1, 2-16:1) (s_3153) in the cytoplasm. phosphatidyl-L-serine (1-18:1, 2-16:1) transport, ER membrane-Golgi membrane, encoded by NEO1 [YIL048W] or DNF3 [YMR162C].
- phosphatidyl-L-serine (1-16:0, 2-18:1) (s_3113) <-> phosphatidyl-L-serine (1-16:0, 2-18:1) (s_3155) in the cytoplasm. phosphatidyl-L-serine (1-16:0, 2-18:1) transport, ER membrane-Golgi membrane, encoded by NEO1 [YIL048W] or DNF3 [YMR162C].
- phosphatidyl-L-serine (1-16:1, 2-18:1) (s_3114) <-> phosphatidyl-L-serine (1-16:1, 2-18:1) (s_3157) in the cytoplasm. phosphatidyl-L-serine (1-16:1, 2-18:1) transport, ER membrane-Golgi membrane, encoded by NEO1 [YIL048W] or DNF3 [YMR162C].
- phosphatidyl-L-serine (1-18:0, 2-18:1) (s_3115) <-> phosphatidyl-L-serine (1-18:0, 2-18:1) (s_3159) in the cytoplasm. phosphatidyl-L-serine (1-18:0, 2-18:1) transport, ER membrane-Golgi membrane, encoded by NEO1 [YIL048W] or DNF3 [YMR162C].
- phosphatidyl-L-serine (1-18:1, 2-18:1) (s_3116) <-> phosphatidyl-L-serine (1-18:1, 2-18:1) (s_3161) in the cytoplasm. phosphatidyl-L-serine (1-18:1, 2-18:1) transport, ER membrane-Golgi membrane, encoded by NEO1 [YIL048W] or DNF3 [YMR162C].
- phosphatidylethanolamine (1-16:0, 2-16:1) (s_3148) <-> phosphatidylethanolamine (1-16:0, 2-16:1) (s_3181) in the cytoplasm. phosphatidylethanolamine (1-16:0, 2-16:1) transport, Golgi membrane-ER membrane, encoded by DRS2 [YAL026C].
- phosphatidylethanolamine (1-16:1, 2-16:1) (s_3150) <-> phosphatidylethanolamine (1-16:1, 2-16:1) (s_3185) in the cytoplasm. phosphatidylethanolamine (1-16:1, 2-16:1) transport, Golgi membrane-ER membrane, encoded by DRS2 [YAL026C].
- phosphatidylethanolamine (1-18:0, 2-16:1) (s_3152) <-> phosphatidylethanolamine (1-18:0, 2-16:1) (s_3187) in the cytoplasm. phosphatidylethanolamine (1-18:0, 2-16:1) transport, Golgi membrane-ER membrane, encoded by DRS2 [YAL026C].
- phosphatidylethanolamine (1-18:1, 2-16:1) (s_3154) <-> phosphatidylethanolamine (1-18:1, 2-16:1) (s_3189) in the cytoplasm. phosphatidylethanolamine (1-18:1, 2-16:1) transport, Golgi membrane-ER membrane, encoded by DRS2 [YAL026C].
- phosphatidylethanolamine (1-16:0, 2-18:1) (s_3156) <-> phosphatidylethanolamine (1-16:0, 2-18:1) (s_3191) in the cytoplasm. phosphatidylethanolamine (1-16:0, 2-18:1) transport, Golgi membrane-ER membrane, encoded by DRS2 [YAL026C].
- phosphatidylethanolamine (1-16:1, 2-18:1) (s_3158) <-> phosphatidylethanolamine (1-16:1, 2-18:1) (s_3193) in the cytoplasm. phosphatidylethanolamine (1-16:1, 2-18:1) transport, Golgi membrane-ER membrane, encoded by DRS2 [YAL026C].
- phosphatidylethanolamine (1-18:0, 2-18:1) (s_3160) <-> phosphatidylethanolamine (1-18:0, 2-18:1) (s_3195) in the cytoplasm. phosphatidylethanolamine (1-18:0, 2-18:1) transport, Golgi membrane-ER membrane, encoded by DRS2 [YAL026C].
- phosphatidylethanolamine (1-18:1, 2-18:1) (s_3162) <-> phosphatidylethanolamine (1-18:1, 2-18:1) (s_3197) in the cytoplasm. phosphatidylethanolamine (1-18:1, 2-18:1) transport, Golgi membrane-ER membrane, encoded by DRS2 [YAL026C].